NT5042 (franciscozorrilla/melanie_screen_GEMs): Pyrimidine metabolism
Organism: an organism or community that the file does not name
4 reactions and 3 genes.
The model file names no subsystems; reactions are grouped by the subsystem or pathway that their identifiers have in BiGG, VMH, KEGG or MetaCyc, so a group may be only a fragment of its pathway.

1. DCMP deaminase, EC 3.5.4.12
   DCMP + H+ + H2O ⇌ DUMP + Ammonium  (cytosol)
   Genes: NC_014334_2_1336

2. Pyrimidine-nucleoside phosphorylase (cytosine), EC 2.4.2.2
   Cytosine + Alpha-D-Ribose 1-phosphate → Cytidine + Phosphate  (cytosol)
   Genes: NC_014334_2_1984

3. ITP:cytidine 5'-phosphotransferase, EC 2.7.1.48
   Cytidine + ITP → CMP + H+ + IDP  (cytosol)
   Genes: NC_014334_2_1513

4. Uridine kinase (ITP:Uridine), EC 2.7.1.48
   ITP + Uridine → H+ + IDP + UMP  (cytosol)
   Genes: NC_014334_2_1513

Genes: NC_014334_2_1336, NC_014334_2_1513, NC_014334_2_1984